Cardiolipin Biosynthesis CL(i-13:0/14:0/19:0/i-24:0) (SMP0677180)

Organism: Rattus norvegicus
Category: Metabolite Pathway / Metabolic
Propagated by homology from SMP0231403

Summary:
Cardiolipin (CL) is an important component of the inner mitochondrial membrane where it constitutes about 20% of the total lipid composition. It is essential for the optimal function of numerous enzymes that are involved in mitochondrial energy metabolism (Wikipedia). Cardiolipin biosynthesis occurs mainly in the mitochondria, but there also exists an alternative synthesis route for CDP-diacylglycerol that takes place in the endoplasmic reticulum. This second route may supplement this pathway. All membrane-localized enzymes are coloured dark green in the image. First, dihydroxyacetone phosphate (or glycerone phosphate) from glycolysis is used by the cytosolic enzyme glycerol-3-phosphate dehydrogenase [NAD(+)] to synthesize sn-glycerol 3-phosphate. Second, the mitochondrial outer membrane enzyme glycerol-3-phosphate acyltransferase esterifies an acyl-group to the sn-1 position of sn-glycerol 3-phosphate to form 1-acyl-sn-glycerol 3-phosphate (lysophosphatidic acid or LPA). Third, the enzyme 1-acyl-sn-glycerol-3-phosphate acyltransferase converts LPA into phosphatidic acid (PA or 1,2-diacyl-sn-glycerol 3-phosphate) by esterifying an acyl-group to the sn-2 position of the glycerol backbone. PA is then transferred to the inner mitochondrial membrane to continue cardiolipin synthesis. Fourth, magnesium-dependent phosphatidate cytidylyltransferase catalyzes the conversion of PA into CDP-diacylglycerol. Fifth, CDP-diacylglycerol--glycerol-3-phosphate 3-phosphatidyltransferase synthesizes phosphatidylglycerophosphate (PGP). Sixth, phosphatidylglycerophosphatase and protein-tyrosine phosphatase dephosphorylates PGP to form phosphatidylglycerol (PG). Last, cardiolipin synthase catalyzes the synthesis of cardiolipin by transferring a phosphatidyl group from a second CDP-diacylglycerol to PG. It requires a divalent metal cation cofactor.

References:
PMID 15057822, PMID 22673903, PMID 15489334, PMID 15632090